AGORA2 Bifidobacterium animalis subsp animalis ATCC 25527: Bile acid metabolism
Organism: Bifidobacterium animalis subsp animalis ATCC 25527
7 reactions and 1 gene.

1. Glycochenodeoxycholate hydrolysis by bile salt hydrolase (EC 3.5.1.24)
   glycochenodeoxycholate + H2O → chenodeoxycholate + Glycine + H+  (extracellular space)
   Genes: 703613.4.871.peg

2. Glycocholate hydrolysis by bile salt hydrolase (EC 3.5.1.24)
   glycocholate + H2O → Cholate + Glycine + H+  (extracellular space)
   Genes: 703613.4.871.peg

3. Glycodeoxycholate hydrolysis by bile salt hydrolase (EC 3.5.1.24)
   Glycodeoxycholic Acid + H2O → deoxycholic acid + Glycine + H+  (extracellular space)

4. Taurochenodeoxycholate hydrolysis by bile salt hydrolase (EC 3.5.1.24, EC 3.5.1.74)
   H2O + taurochenodeoxycholate → chenodeoxycholate + H+ + Taurine  (extracellular space)
   Genes: 703613.4.871.peg

5. Taurocholate hydrolysis by bile salt hydrolase (EC 3.5.1.24)
   H2O + taurocholate → Cholate + H+ + Taurine  (extracellular space)
   Genes: 703613.4.871.peg

6. Taurodeoxycholate hydrolysis by bile salt hydrolase (EC 3.5.1.24)
   H2O + Taurodeoxycholic acid → deoxycholic acid + Taurine  (extracellular space)

7. Taurolithocholate hydrolysis by bile salt hydrolase (EC 3.5.1.24)
   taurolithocholate + H2O → lithocholate + Taurine  (extracellular space)